# Cardiolipin Biosynthesis CL(i-13:0/14:0/21:0/i-22:0) (SMP0677222)

Organism: Rattus norvegicus
Category: Metabolite Pathway / Metabolic
Propagated by homology from SMP0231424

## Description
Cardiolipin (CL) is an important component of the inner mitochondrial membrane where it constitutes about 20% of the total lipid composition. It is essential for the optimal function of numerous enzymes that are involved in mitochondrial energy metabolism (Wikipedia). Cardiolipin biosynthesis occurs mainly in the mitochondria, but there also exists an alternative synthesis route for CDP-diacylglycerol that takes place in the endoplasmic reticulum. This second route may supplement this pathway. All membrane-localized enzymes are coloured dark green in the image. First, dihydroxyacetone phosphate (or glycerone phosphate) from glycolysis is used by the cytosolic enzyme glycerol-3-phosphate dehydrogenase [NAD(+)] to synthesize sn-glycerol 3-phosphate. Second, the mitochondrial outer membrane enzyme glycerol-3-phosphate acyltransferase esterifies an acyl-group to the sn-1 position of sn-glycerol 3-phosphate to form 1-acyl-sn-glycerol 3-phosphate (lysophosphatidic acid or LPA). Third, the enzyme 1-acyl-sn-glycerol-3-phosphate acyltransferase converts LPA into phosphatidic acid (PA or 1,2-diacyl-sn-glycerol 3-phosphate) by esterifying an acyl-group to the sn-2 position of the glycerol backbone. PA is then transferred to the inner mitochondrial membrane to continue cardiolipin synthesis. Fourth, magnesium-dependent phosphatidate cytidylyltransferase catalyzes the conversion of PA into CDP-diacylglycerol. Fifth, CDP-diacylglycerol--glycerol-3-phosphate 3-phosphatidyltransferase synthesizes phosphatidylglycerophosphate (PGP). Sixth, phosphatidylglycerophosphatase and protein-tyrosine phosphatase dephosphorylates PGP to form phosphatidylglycerol (PG). Last, cardiolipin synthase catalyzes the synthesis of cardiolipin by transferring a phosphatidyl group from a second CDP-diacylglycerol to PG. It requires a divalent metal cation cofactor.

## References
PMID 15057822, PMID 22673903, PMID 15489334, PMID 15632090